Cardiolipin Biosynthesis CL(22:5(7Z,10Z,13Z,16Z,19Z)/16:1(9Z)/16:0/18:0) (SMP0689874)

Organism: Rattus norvegicus
Category: Metabolite Pathway / Metabolic
Propagated by homology from SMP0236939

Summary
Cardiolipin (CL) is an important component of the inner mitochondrial membrane where it constitutes about 20% of the total lipid composition. It is essential for the optimal function of numerous enzymes that are involved in mitochondrial energy metabolism (Wikipedia). Cardiolipin biosynthesis occurs mainly in the mitochondria, but there also exists an alternative synthesis route for CDP-diacylglycerol that takes place in the endoplasmic reticulum. This second route may supplement this pathway. All membrane-localized enzymes are coloured dark green in the image. First, dihydroxyacetone phosphate (or glycerone phosphate) from glycolysis is used by the cytosolic enzyme glycerol-3-phosphate dehydrogenase [NAD(+)] to synthesize sn-glycerol 3-phosphate. Second, the mitochondrial outer membrane enzyme glycerol-3-phosphate acyltransferase esterifies an acyl-group to the sn-1 position of sn-glycerol 3-phosphate to form 1-acyl-sn-glycerol 3-phosphate (lysophosphatidic acid or LPA). Third, the enzyme 1-acyl-sn-glycerol-3-phosphate acyltransferase converts LPA into phosphatidic acid (PA or 1,2-diacyl-sn-glycerol 3-phosphate) by esterifying an acyl-group to the sn-2 position of the glycerol backbone. PA is then transferred to the inner mitochondrial membrane to continue cardiolipin synthesis. Fourth, magnesium-dependent phosphatidate cytidylyltransferase catalyzes the conversion of PA into CDP-diacylglycerol. Fifth, CDP-diacylglycerol--glycerol-3-phosphate 3-phosphatidyltransferase synthesizes phosphatidylglycerophosphate (PGP). Sixth, phosphatidylglycerophosphatase and protein-tyrosine phosphatase dephosphorylates PGP to form phosphatidylglycerol (PG). Last, cardiolipin synthase catalyzes the synthesis of cardiolipin by transferring a phosphatidyl group from a second CDP-diacylglycerol to PG. It requires a divalent metal cation cofactor.

References
PMID 15057822, PMID 22673903, PMID 15489334, PMID 15632090